GCF_964240785.1 (pascalaldo/bigg_models_data): Lipids
Organism: an organism or community that the file does not name
3 reactions and 1 gene.
The model file names no subsystems; reactions are grouped by the subsystem or pathway that their identifiers have in BiGG, VMH, KEGG or MetaCyc, so a group may be only a fragment of its pathway.

1. Acetyl CoA C acyltransferase  decanoyl CoA (ACACT5r_1), EC 2.3.1.16
   Acetyl-CoA + Decanoyl CoA <=> 3-Oxododecanoyl-CoA + CoA  (cytosol)

2. Acyl CoA dehydrogenase  decanoyl CoA (ACOAD4_1), EC 1.3.99.3
   Decanoyl CoA + NAD+ <=> Trans-Dec-2-enoyl-CoA + H+ + NADH  (cytosol)
   Genes: CLOINNGCF_964240785_13535

3. Acyl-CoA dehydrogenase (hexadecanoyl-CoA) (ACOAD7)
   NAD+ + Palmitoyl-CoA (n-C16:0CoA) <=> H+ + Trans-Hexadec-2-enoyl-CoA + NADH  (cytosol)
   Genes: CLOINNGCF_964240785_13535